m9-EX_fer_e:2.91Context_Model (extrevaro/e-merlin): Intracellular demand
Organism: Pseudomonas putida KT2440
3 reactions.
The model file names no subsystems; reactions are grouped by the subsystem or pathway that their identifiers have in BiGG, VMH, KEGG or MetaCyc, so a group may be only a fragment of its pathway.

Boundary reactions, cytosol, leaves the system: 5'-deoxyribose; S-Adenosyl-4-methylthio-2-oxobutanoate; Tripeptide derivated from pqq biosynthesis.